Folate Metabolism in Pseudomonas monteilii USDA ARS USMARC 56711
Subsystem of EMBL GEMs Pseudomonas monteilii USDA ARS USMARC 56711, a genome-scale metabolic model of Pseudomonas monteilii USDA ARS USMARC 56711. It holds 7 reactions and 9 genes.
The model file names no subsystems; reactions are grouped by the subsystem or pathway that their identifiers have in BiGG, VMH, KEGG or MetaCyc, so a group may be only a fragment of its pathway.

1. Glycolaldehyde dehydrogenase (GCALDD), EC 1.2.1.21
   Glycolaldehyde + H2O + Nicotinamide adenine dinucleotide => Glycolate + 2 H+ + Nicotinamide adenine dinucleotide - reduced  (cytosol)
   Genes: WP_060393367.1

2. 2-amino-4-hydroxy-6-hydroxymethyldihydropteridine diphosphokinase (HPPK)
   ATP + 2 Amino 4 hydroxy 6 hydroxymethyl 7 8 dihydropteridine => AMP + H+ + 2 Amino 4 hydroxy 6 hydroxymethyl 7 8 dihydropteridine diphosphate  (cytosol)
   Genes: WP_060392256.1 or WP_060392493.1

3. Dihydropteroate synthase (FOLD3), EC 2.5.1.15
   4-Aminobenzoate + 2 Amino 4 hydroxy 6 hydroxymethyl 7 8 dihydropteridine diphosphate => Dihydropteroate + Diphosphate  (cytosol)
   Genes: WP_060392478.1

4. Methylenetetrahydrofolate dehydrogenase (NADP) (MTHFD), EC 1.5.1.5
   5,10-Methylenetetrahydrofolate + Nicotinamide adenine dinucleotide phosphate <=> 5,10-Methenyltetrahydrofolate + Nicotinamide adenine dinucleotide phosphate - reduced  (cytosol)
   Genes: WP_060393092.1

5. Methenyltetrahydrofolate cyclohydrolase (MTHFC), EC 3.5.4.9
   H2O + 5,10-Methenyltetrahydrofolate <=> 10-Formyltetrahydrofolate + H+  (cytosol)
   Genes: WP_060393092.1

6. Formyltetrahydrofolate deformylase (FTHFD), EC 3.5.1.10
   10-Formyltetrahydrofolate + H2O => Formate + H+ + 5,6,7,8-Tetrahydrofolate  (cytosol)
   Genes: WP_060392198.1 or WP_060392726.1

7. 5 10 methylenetetrahydrofolatereductase  NADPH (MTHFR3), EC 1.5.1.20
   2 H+ + 5,10-Methylenetetrahydrofolate + Nicotinamide adenine dinucleotide phosphate - reduced => 5-Methyltetrahydrofolate + Nicotinamide adenine dinucleotide phosphate  (cytosol)
   Genes: WP_060393597.1 or WP_060395200.1